One subsystem of AGORA2 Escherichia coli KTE122, a genome-scale metabolic model of Escherichia coli KTE122, version 2.01: 39 reactions and 37 genes.

reaction | equation | compartment | EC | gene rule | PMID
R07384 | CMP + 2 H+ + Plasmenylethanolamine ⇌ 1-Alkenyl-2-acylglycerol + CDP-ethanolamine(1-) | cytosol | - | WIK_RS09300 or WP_000964122.1 | -
Ethanolamine ammonia-lyase | Ethanolamine → Acetaldehyde + Ammonium | cytosol | 4.3.1.7 | (WP_000769961.1 or WIK_RS06265) or (WP_000372321.1 or WIK_RS06270) or (WIK_RS14500 or WP_000423742.1) | -
Ethanolamine phosphorylase | Ethanolamine + phosphate → (2-Aminoethyl)phosphonate + Hydrogen peroxide | cytosol | 4.99.1.- | WIK_RS01420 | -
glucosamine-1-phosphate N-acetyltransferase | Acetyl-CoA + D-Glucosamine 1-phosphate → N-Acetyl-D-glucosamine 1-phosphate + CoA + H+ | cytosol | 2.3.1.157 | 1169380.3.4249_5_4.peg | -
glutamine synthetase (uaaAgld) | ATP + Ammonium + Undecaprenyl-diphospho-N-acetylmuramoyl-(N-acetylglucosamine)-L-alanyl-D-glutamyl-L-lysyl-D-alanyl-D-alanine → ADP + H+ + phosphate + Undecaprenyl-diphospho-N-acetylmuramoyl-(N-acetylglucosamine)-L-alanyl-D-glutaminyl-L-lysyl-D-alanyl-D-alanine | cytosol | 6.3.1.2 | WIK_RS22460 | -
3-hydroxybutyryl-CoA dehydrogenase | 3-hydroxyadipyl-CoA + NAD+ → 2 H+ + NADH + 3-Oxoadipyl-CoA | cytosol | 1.1.1.157 | - | -
Hexadecanoyl(palmitoyl)-glycerol-3-phosphate O-acyltransferase | Glycerol 3-phosphate + fa6coa,Iso-C16:0 CoA Isohexadecanoyl-CoA ⇌ 1-hexadecanoyl-sn-glycerol 3-phosphate + CoA | cytosol | - | (WIK_RS21590 or WP_001272796.1) or (WIK_RS14740 and WIK_RS02880) | -
phosphoglucosamine mutase | D-Glucosamine 1-phosphate ⇌ D-Glucosamine 6-phosphate | cytosol | 5.4.2.10 | 1169380.3.3693_3.peg | -
Stearoyl-glycerol-3-phosphate O-acyltransferase | Glycerol 3-phosphate + Stearoyl-CoA (n-C18:0CoA) → 1-octadecanoyl-sn-glycerol 3-phosphate + CoA | cytosol | - | (WIK_RS21590 or WP_001272796.1) or (WIK_RS14740 and WIK_RS02880) | -
Tetradecanoyl-CoA(myristoyl)-glycerol-3-phosphate O-acyltransferase | Glycerol 3-phosphate + Tetradecanoyl-CoA (n-C14:0CoA) ⇌ 1-tetradecanoyl-sn-glycerol 3-phosphate + CoA | cytosol | - | (WIK_RS21590 or WP_001272796.1) or (WIK_RS14740 and WIK_RS02880) | -
dTDP-4-amino-4,6-dideoxy-D-glucose transaminase | dTDP-4-dehydro-6-deoxy-alpha-D-glucose(2-) + L-glutamate → 2-Oxoglutarate + dTDP-4-amino-4,6-dideoxy-D-galactose | cytosol | 2.6.1.59 | WIK_RS22830 | -
dTDP-4-amino-4,6-dideoxy-D-glucose acetyltransferase | Acetyl-CoA + dTDP-4-amino-4,6-dideoxy-D-galactose → CoA + dTDP-4-acetamido-4,6-dideoxy-D-galactose + H+ | cytosol | 2.3.1.210 | WIK_RS22835 | -
DTDP-4-Dehydrorhamnose 3, 5-Epimerase | dTDP-4-dehydro-6-deoxy-alpha-D-glucose(2-) → dTDP-4-dehydro-6-deoxy-L-mannose(2-) | cytosol | 5.1.3.13 | - | -
myristoyl-lipoteichoic acid synthesis (n=24), linked, N-acetylglucosamine substituted | Myristoyllipoteichoic acid (n=24), linked, unsubstituted + 24 UDP-N-acetyl-alpha-D-glucosamine(2-) ⇌ 24 H+ + Myristoyllipoteichoic acid (n=24), linked, N-acetyl-D-glucosamine + 24 UDP | cytosol | 2.7.8.- | WIK_RS22865 | -
palmitoyl-lipoteichoic acid synthesis (n=24), linked, N-acetylglucosamine substituted | Palmitoyllipoteichoic acid (n=24), linked, unsubstituted + 24 UDP-N-acetyl-alpha-D-glucosamine(2-) ⇌ 24 H+ + Palmitoyllipoteichoic acid (n=24), linked, N-acetyl-D-glucosamine + 24 UDP | cytosol | 2.7.8.- | WIK_RS22865 | -
stearoyl-lipoteichoic acid synthesis (n=24), linked, N-acetylglucosamine substituted | Stearoyllipoteichoic acid (n=24), linked, unsubstituted + 24 UDP-N-acetyl-alpha-D-glucosamine(2-) ⇌ 24 H+ + Stearoyllipoteichoic acid (n=24), linked, N-acetyl-D-glucosamine + 24 UDP | cytosol | 2.7.8.- | WIK_RS22865 | -
anteisopentadecanoyl-lipoteichoic acid synthesis (n=24), linked, N-acetylglucosamine substituted | Anteisopentadecanoyllipoteichoic acid (n=24), linked, unsubstituted + 24 UDP-N-acetyl-alpha-D-glucosamine(2-) ⇌ Anteisopentadecanoyllipoteichoic acid (n=24), linked, N-acetyl-D-glucosamine + 24 H+ + 24 UDP | cytosol | 2.7.8.- | WIK_RS22865 | -
anteisoheptadecanoyl-lipoteichoic acid synthesis (n=24), linked, N-acetylglucosamine substituted | Anteisoheptadecanoyllipoteichoic acid (n=24), linked, unsubstituted + 24 UDP-N-acetyl-alpha-D-glucosamine(2-) ⇌ Anteisoheptadecanoyllipoteichoic acid (n=24), linked, N-acetyl-D-glucosamine + 24 H+ + 24 UDP | cytosol | 2.7.8.- | WIK_RS22865 | -
isotetradecanoyl-lipoteichoic acid synthesis (n=24), linked, N-acetylglucosamine substituted | Isotetradecanoyllipoteichoic acid (n=24), linked, unsubstituted + 24 UDP-N-acetyl-alpha-D-glucosamine(2-) ⇌ 24 H+ + Isotetradecanoyllipoteichoic acid (n=24), linked, N-acetyl-D-glucosamine + 24 UDP | cytosol | 2.7.8.- | WIK_RS22865 | -
isopentadecanoyl-lipoteichoic acid synthesis (n=24), linked, N-acetylglucosamine substituted | Isopentadecanoyllipoteichoic acid (n=24), linked, unsubstituted + 24 UDP-N-acetyl-alpha-D-glucosamine(2-) ⇌ 24 H+ + Isopentadecanoyllipoteichoic acid (n=24), linked, N-acetyl-D-glucosamine + 24 UDP | cytosol | 2.7.8.- | WIK_RS22865 | -
isohexadecanoyl-lipoteichoic acid synthesis (n=24), linked, N-acetylglucosamine substituted | Isohexadecanoyllipoteichoic acid (n=24), linked, unsubstituted + 24 UDP-N-acetyl-alpha-D-glucosamine(2-) ⇌ 24 H+ + Isohexadecanoyllipoteichoic acid (n=24), linked, N-acetyl-D-glucosamine + 24 UDP | cytosol | 2.7.8.- | WIK_RS22865 | -
isoheptadecanoyl-lipoteichoic acid synthesis (n=24), linked, N-acetylglucosamine substituted | Isoheptadecanoyllipoteichoic acid (n=24), linked, unsubstituted + 24 UDP-N-acetyl-alpha-D-glucosamine(2-) ⇌ 24 H+ + Isoheptadecanoyllipoteichoic acid (n=24), linked, N-acetyl-D-glucosamine + 24 UDP | cytosol | 2.7.8.- | WIK_RS22865 | -
UDP-N-acetylenolpyruvoylglucosamine reductase | H+ + NADPH + UDP-N-acetyl-3-O-(1-carboxyvinyl)-D-glucosamine → NADP+ + UDP-N-acetylmuramate | cytosol | 1.1.1.158 | WIK_RS21960 or WP_001016652.1 | -
UDP-N-acetylmuramoyl-L-alanine synthetase | L-alanine + ATP + UDP-N-acetylmuramate → ADP + H+ + phosphate + UDP-N-acetylmuramoyl-L-alanine | cytosol | 6.3.2.8 | WIK_RS09280 or (WP_000044833.1 or WP_000919226.1) | -
UDP-N-acetylmuramoyl-L-alanyl-D-glutamate synthetase | ATP + D-Glutamate + UDP-N-acetylmuramoyl-L-alanine → ADP + H+ + phosphate + UDP-N-acetylmuramoyl-L-alanyl-D-glutamate | cytosol | 6.3.2.9 | WIK_RS09295 | -
UDP-N-acetylmuramoyl-L-alanyl-D-glutamate:L-lysine ligase | ATP + L-lysine + UDP-N-acetylmuramoyl-L-alanyl-D-glutamate ⇌ ADP + H+ + phosphate + UDP-N-acetylmuramoyl-L-alanyl-alpha-D-glutamyl-L-lysine | cytosol | - | WIK_RS03540 or WP_000192751.1 | -
UDP-N-acetylmuramoyl-L-alanyl-D-glutamyl-meso-2,6-diaminopimelate synthetase | meso-2,6-Diaminoheptanedioate + ATP + UDP-N-acetylmuramoyl-L-alanyl-D-glutamate → ADP + H+ + phosphate + UDP-N-acetylmuramoyl-L-alanyl-D-gamma-glutamyl-meso-2,6-diaminopimelate | cytosol | 6.3.2.13 | WIK_RS09310 | -
UDP-N-acetylmuramoyl-L-alanyl-D-glutamyl-meso-2,6-diaminopimeloyl-D-alanyl-D-alanine synthetase | D-Alanyl-D-alanine + ATP + UDP-N-acetylmuramoyl-L-alanyl-D-gamma-glutamyl-meso-2,6-diaminopimelate → ADP + H+ + phosphate + UDP-N-acetylmuramoyl-L-alanyl-D-glutamyl-meso-2,6-diaminopimeloyl-D-alanyl-D-alanine | cytosol | 6.3.2.15 | - | -
phospho-N-acetylmuramoyl-pentapeptide-transferase (meso-2,6-diaminopimelate) | Undecaprenyl phosphate + UDP-N-acetylmuramoyl-L-alanyl-D-glutamyl-meso-2,6-diaminopimeloyl-D-alanyl-D-alanine → Undecaprenyl-diphospho-N-acetylmuramoyl-L-alanyl-D-glutamyl-meso-2,6-diaminopimeloyl-D-alanyl-D-alanine + UMP | cytosol | 2.7.8.13 | WIK_RS09300 or WP_000964122.1 | -
UDP-N-acetylglucosamine-N-acetylmuramyl-(pentapeptide)pyrophosphoryl-undecaprenol N-acetylglucosamine transferase | UDP-N-acetyl-alpha-D-glucosamine(2-) + Undecaprenyl-diphospho-N-acetylmuramoyl-L-alanyl-D-glutamyl-meso-2,6-diaminopimeloyl-D-alanyl-D-alanine → H+ + Undecaprenyl-diphospho-N-acetylmuramoyl-(N-acetylglucosamine)-L-ala-D-glu-meso-2,6-diaminopimeloyl-D-ala-D-ala + UDP | cytosol | 2.4.1.227 | WIK_RS09285 or WP_000016559.1 | -
glutamine synthetase (uaagmda) | ATP + Ammonium + Undecaprenyl-diphospho-N-acetylmuramoyl-(N-acetylglucosamine)-L-ala-D-glu-meso-2,6-diaminopimeloyl-D-ala-D-ala → ADP + H+ + phosphate + Undecaprenyl-diphospho-N-acetylmuramoyl-(N-acetylglucosamine)-L-alanyl-D-glutaminyl-meso-2,6-diaminopimeloyl-D-alanyl-D-alanine | cytosol | 6.3.1.2 | WIK_RS22460 | -
Peptidoglycan subunit synthesis | Peptidoglycan polymer (n-1 subunits) + H+ + Undecaprenyl-diphospho-N-acetylmuramoyl-(N-acetylglucosamine)-L-ala-D-glu-meso-2,6-diaminopimeloyl-D-ala-D-ala → Peptidoglycan polymer (n subunits) + CO2 + Undecaprenyl diphosphate | cytosol | - | WIK_RS09000 or WIK_RS01310 | -
undecaprenyl-diphosphatase | H2O + Undecaprenyl diphosphate → H+ + phosphate + Undecaprenyl phosphate | cytosol | 3.6.1.27 | WP_001309379.1 or WIK_RS02890 or WP_001281927.1 | -
UDP-N-acetylglucosamine:undecaprenylphosphate N-acetylglucosamine -1-phosphate transferase | UDP-N-acetyl-alpha-D-glucosamine(2-) + Undecaprenyl phosphate → UMP + Undecaprenyl diphospho N-acetyl-glucosamine | cytosol | 2.7.8.33 | WIK_RS22865 | -
phospho-N-acetylmuramoyl-pentapeptide-transferase (gamma-glutamate) | UDP-N-acetylmuramoyl-L-alanyl-gamma-D-glutamyl-L-lysyl-D-alanyl-D-alanine + Undecaprenyl phosphate → Undecaprenyl-diphospho-N-acetylmuramoyl-L-alanyl-gamma-D-glutamyl-L-lysyl-D-alanyl-D-alanine + UMP | cytosol | 2.7.8.13 | WP_000964122.1 or WIK_RS09300 | -
UDP-N-acetylglucosamine-N-acetylmuramyl-(pentapeptide)pyrophosphoryl-undecaprenol N-acetylglucosamine transferase | Undecaprenyl-diphospho-N-acetylmuramoyl-L-alanyl-gamma-D-glutamyl-L-lysyl-D-alanyl-D-alanine + UDP-N-acetyl-alpha-D-glucosamine(2-) → H+ + Undecaprenyl-diphospho-N-acetylmuramoyl-(N-acetylglucosamine)-L-alanyl-gamma-D-glutamyl-L-lysyl-D-alanyl-D-alanine + UDP | cytosol | 2.4.1.227 | WP_000016559.1 or WIK_RS09285 | -
glutamine synthetase (uaaGgla) | ATP + Ammonium + Undecaprenyl-diphospho-N-acetylmuramoyl-(N-acetylglucosamine)-L-alanyl-gamma-D-glutamyl-L-lysyl-D-alanyl-D-alanine → ADP + H+ + phosphate + Undecaprenyl-diphospho-N-acetylmuramoyl-(N-acetylglucosamine)-L-alanyl-D-isoglutaminyl-L-lysyl-D-alanyl-D-alanine | cytosol | 6.3.1.2 | WIK_RS22460 | -
Undecaprenyl diphosphate synthase | Farnesyl diphosphate + 8 Isopentenyl diphosphate → 8 Diphosphate + Undecaprenyl diphosphate | cytosol | 2.5.1.31 | WIK_RS08885 | -
URFGTT | 2-Octaprenyl-6-methoxy-1,4-benzoquinone + S-Adenosyl-L-methionine → 2-Octaprenyl-3-methyl-6-methoxy-1,4-benzoquinone + S-Adenosyl-L-homocysteine + H+ | cytosol | 2.1.1.- | 1169380.3.4341_13.peg | -

Genes: WIK_RS22865, WIK_RS03540, WP_000192751.1, WIK_RS09300, WP_000964122.1, WP_000769961.1, WIK_RS06265, WP_000372321.1, WIK_RS06270, WIK_RS14500, WP_000423742.1, WIK_RS01420, 1169380.3.4249_5_4.peg, WIK_RS22460, WIK_RS21590, WP_001272796.1, WIK_RS14740, WIK_RS02880, WIK_RS09000, WIK_RS01310, 1169380.3.3693_3.peg, WIK_RS22835, WIK_RS22830, WIK_RS09310, WP_000016559.1, WIK_RS09285, WIK_RS09295, WIK_RS09280, WP_000044833.1, WP_000919226.1, WIK_RS21960, WP_001016652.1, WP_001309379.1, WIK_RS02890, WP_001281927.1, WIK_RS08885, 1169380.3.4341_13.peg

Subsystem: Cell wall biosynthesis